# Metabolic pathways - Dokdonia sp. Dokd-P16 (part 1 of 7)
KEGG pathway dod01100
Organism: Dokdonia sp. Dokd-P16 (Prokaryotes > Bacteria > Bacteroidota > Dokdonia)
Projected from a reference pathway through KEGG orthologs, so not all of it need apply to this organism.
Class: Pathway map

## Fatty acid biosynthesis, elongation (module M00083, complete in this genome)
1) Acetyl-[acyl-carrier protein] + Malonyl-[acyl-carrier protein] <=> Acetoacetyl-[acp]. Acetyl-[acyl-carrier protein] + Malonyl-[acyl-carrier protein] <=> Acetoacetyl-[acp] + CO2 + Acyl-carrier protein (R04355, EC 2.3.1.179). Catalysed by 3-oxoacyl-[acyl-carrier-protein] synthase II: fabF (DCS32_06470), DCS32_07415, DCS32_14675.
2) Acetoacetyl-[acp] <=> (3R)-3-Hydroxybutanoyl-[acyl-carrier protein]. (3R)-3-Hydroxybutanoyl-[acyl-carrier protein] + NADP+ <=> Acetoacetyl-[acp] + NADPH + H+ (R04533, EC 1.1.1.100). Catalysed by 3-oxoacyl-[acyl-carrier protein] reductase: DCS32_02255, DCS32_12440, DCS32_13560, fabG (DCS32_14555).
3) (3R)-3-Hydroxybutanoyl-[acyl-carrier protein] <=> But-2-enoyl-[acyl-carrier protein]. (3R)-3-Hydroxybutanoyl-[acyl-carrier protein] <=> But-2-enoyl-[acyl-carrier protein] + H2O (R04428, EC 4.2.1.59). Catalysed by 3-hydroxyacyl-[acyl-carrier-protein] dehydratase: DCS32_14680; UDP-3-O-[3-hydroxymyristoyl] N-acetylglucosamine deacetylase / 3-hydroxyacyl-[acyl-carrier-protein] dehydratase: DCS32_14585.
4) But-2-enoyl-[acyl-carrier protein] <=> Butyryl-[acp]. Butyryl-[acp] + NAD+ <=> But-2-enoyl-[acyl-carrier protein] + NADH + H+ (R04429, EC 1.3.1.9). Catalysed by enoyl-[acyl-carrier protein] reductase I: DCS32_09980; enoyl-[acyl-carrier protein] reductase II: DCS32_12250. Alternatively: Butyryl-[acp] + NADP+ <=> But-2-enoyl-[acyl-carrier protein] + NADPH + H+ (R04430, EC 1.3.1.10, 1.3.1.104). Catalysed by enoyl-[acyl-carrier protein] reductase I: DCS32_09980; enoyl-[acyl-carrier protein] reductase III: DCS32_14685.
5) Butyryl-[acp] + Malonyl-[acyl-carrier protein] <=> 3-Oxohexanoyl-[acp]. Butyryl-[acp] + Malonyl-[acyl-carrier protein] <=> 3-Oxohexanoyl-[acp] + CO2 + Acyl-carrier protein (R04952, EC 2.3.1.179). Catalysed by 3-oxoacyl-[acyl-carrier-protein] synthase II: fabF, DCS32_07415, DCS32_14675.
6) 3-Oxohexanoyl-[acp] <=> (3R)-3-Hydroxyhexanoyl-[acyl-carrier protein]. (3R)-3-Hydroxyhexanoyl-[acyl-carrier protein] + NADP+ <=> 3-Oxohexanoyl-[acp] + NADPH + H+ (R04953, EC 1.1.1.100). Catalysed by 3-oxoacyl-[acyl-carrier protein] reductase: DCS32_02255, DCS32_12440, DCS32_13560, fabG.
7) (3R)-3-Hydroxyhexanoyl-[acyl-carrier protein] <=> trans-Hex-2-enoyl-[acp]. (3R)-3-Hydroxyhexanoyl-[acyl-carrier protein] <=> trans-Hex-2-enoyl-[acp] + H2O (R04954, EC 4.2.1.59). Catalysed by 3-hydroxyacyl-[acyl-carrier-protein] dehydratase: DCS32_14680; UDP-3-O-[3-hydroxymyristoyl] N-acetylglucosamine deacetylase / 3-hydroxyacyl-[acyl-carrier-protein] dehydratase: DCS32_14585.
8) trans-Hex-2-enoyl-[acp] <=> Hexanoyl-[acp]. Hexanoyl-[acp] + NAD+ <=> trans-Hex-2-enoyl-[acp] + NADH + H+ (R04955, EC 1.3.1.9). Catalysed by enoyl-[acyl-carrier protein] reductase I: DCS32_09980; enoyl-[acyl-carrier protein] reductase II: DCS32_12250. Alternatively: Hexanoyl-[acp] + NADP+ <=> trans-Hex-2-enoyl-[acp] + NADPH + H+ (R04956, EC 1.3.1.10, 1.3.1.104). Catalysed by enoyl-[acyl-carrier protein] reductase I: DCS32_09980; enoyl-[acyl-carrier protein] reductase III: DCS32_14685.
9) Hexanoyl-[acp] + Malonyl-[acyl-carrier protein] <=> 3-Oxooctanoyl-[acp]. Hexanoyl-[acp] + Malonyl-[acyl-carrier protein] <=> 3-Oxooctanoyl-[acp] + CO2 + Acyl-carrier protein (R04957, EC 2.3.1.179). Catalysed by 3-oxoacyl-[acyl-carrier-protein] synthase II: fabF, DCS32_07415, DCS32_14675.
10) 3-Oxooctanoyl-[acp] <=> (3R)-3-Hydroxyoctanoyl-[acyl-carrier protein]. (3R)-3-Hydroxyoctanoyl-[acyl-carrier protein] + NADP+ <=> 3-Oxooctanoyl-[acp] + NADPH + H+ (R04536, EC 1.1.1.100). Catalysed by 3-oxoacyl-[acyl-carrier protein] reductase: DCS32_02255, DCS32_12440, DCS32_13560, fabG.
11) (3R)-3-Hydroxyoctanoyl-[acyl-carrier protein] <=> trans-Oct-2-enoyl-[acp]. (3R)-3-Hydroxyoctanoyl-[acyl-carrier protein] <=> trans-Oct-2-enoyl-[acp] + H2O (R04537, EC 4.2.1.59). Catalysed by 3-hydroxyacyl-[acyl-carrier-protein] dehydratase: DCS32_14680; UDP-3-O-[3-hydroxymyristoyl] N-acetylglucosamine deacetylase / 3-hydroxyacyl-[acyl-carrier-protein] dehydratase: DCS32_14585.
12) trans-Oct-2-enoyl-[acp] <=> Octanoyl-[acp]. Octanoyl-[acp] + NAD+ <=> trans-Oct-2-enoyl-[acp] + NADH + H+ (R04958, EC 1.3.1.9). Catalysed by enoyl-[acyl-carrier protein] reductase I: DCS32_09980; enoyl-[acyl-carrier protein] reductase II: DCS32_12250. Alternatively: Octanoyl-[acp] + NADP+ <=> trans-Oct-2-enoyl-[acp] + NADPH + H+ (R04959, EC 1.3.1.10, 1.3.1.104). Catalysed by enoyl-[acyl-carrier protein] reductase I: DCS32_09980; enoyl-[acyl-carrier protein] reductase III: DCS32_14685.
13) Octanoyl-[acp] + Malonyl-[acyl-carrier protein] <=> 3-Oxodecanoyl-[acp]. Octanoyl-[acp] + Malonyl-[acyl-carrier protein] <=> 3-Oxodecanoyl-[acp] + CO2 + Acyl-carrier protein (R04960, EC 2.3.1.179). Catalysed by 3-oxoacyl-[acyl-carrier-protein] synthase II: fabF, DCS32_07415, DCS32_14675.
14) 3-Oxodecanoyl-[acp] <=> (3R)-3-Hydroxydecanoyl-[acyl-carrier protein]. (3R)-3-Hydroxydecanoyl-[acyl-carrier protein] + NADP+ <=> 3-Oxodecanoyl-[acp] + NADPH (R04534, EC 1.1.1.100). Catalysed by 3-oxoacyl-[acyl-carrier protein] reductase: DCS32_02255, DCS32_12440, DCS32_13560, fabG.
15) (3R)-3-Hydroxydecanoyl-[acyl-carrier protein] <=> trans-Dec-2-enoyl-[acp]. (3R)-3-Hydroxydecanoyl-[acyl-carrier protein] <=> trans-Dec-2-enoyl-[acp] + H2O (R04535, EC 4.2.1.59). Catalysed by 3-hydroxyacyl-[acyl-carrier-protein] dehydratase: DCS32_14680; UDP-3-O-[3-hydroxymyristoyl] N-acetylglucosamine deacetylase / 3-hydroxyacyl-[acyl-carrier-protein] dehydratase: DCS32_14585.
16) trans-Dec-2-enoyl-[acp] <=> Decanoyl-[acp]. Decanoyl-[acp] + NAD+ <=> trans-Dec-2-enoyl-[acp] + NADH + H+ (R04961, EC 1.3.1.9). Catalysed by enoyl-[acyl-carrier protein] reductase I: DCS32_09980; enoyl-[acyl-carrier protein] reductase II: DCS32_12250. Alternatively: Decanoyl-[acp] + NADP+ <=> trans-Dec-2-enoyl-[acp] + NADPH + H+ (R04962, EC 1.3.1.10, 1.3.1.104). Catalysed by enoyl-[acyl-carrier protein] reductase I: DCS32_09980; enoyl-[acyl-carrier protein] reductase III: DCS32_14685.
17) Decanoyl-[acp] + Malonyl-[acyl-carrier protein] <=> 3-Oxododecanoyl-[acp]. Decanoyl-[acp] + Malonyl-[acyl-carrier protein] <=> 3-Oxododecanoyl-[acp] + CO2 + Acyl-carrier protein (R04963, EC 2.3.1.179). Catalysed by 3-oxoacyl-[acyl-carrier-protein] synthase II: fabF, DCS32_07415, DCS32_14675.
18) 3-Oxododecanoyl-[acp] <=> (3R)-3-Hydroxydodecanoyl-[acyl-carrier protein]. (3R)-3-Hydroxydodecanoyl-[acyl-carrier protein] + NADP+ <=> 3-Oxododecanoyl-[acp] + NADPH + H+ (R04964, EC 1.1.1.100). Catalysed by 3-oxoacyl-[acyl-carrier protein] reductase: DCS32_02255, DCS32_12440, DCS32_13560, fabG.
19) (3R)-3-Hydroxydodecanoyl-[acyl-carrier protein] <=> trans-Dodec-2-enoyl-[acp]. (3R)-3-Hydroxydodecanoyl-[acyl-carrier protein] <=> trans-Dodec-2-enoyl-[acp] + H2O (R04965, EC 4.2.1.59). Catalysed by 3-hydroxyacyl-[acyl-carrier-protein] dehydratase: DCS32_14680; UDP-3-O-[3-hydroxymyristoyl] N-acetylglucosamine deacetylase / 3-hydroxyacyl-[acyl-carrier-protein] dehydratase: DCS32_14585.
20) trans-Dodec-2-enoyl-[acp] <=> Dodecanoyl-[acyl-carrier protein]. Dodecanoyl-[acyl-carrier protein] + NAD+ <=> trans-Dodec-2-enoyl-[acp] + NADH + H+ (R04724, EC 1.3.1.9). Catalysed by enoyl-[acyl-carrier protein] reductase I: DCS32_09980; enoyl-[acyl-carrier protein] reductase II: DCS32_12250. Alternatively: Dodecanoyl-[acyl-carrier protein] + NADP+ <=> trans-Dodec-2-enoyl-[acp] + NADPH + H+ (R04725, EC 1.3.1.10, 1.3.1.104). Catalysed by enoyl-[acyl-carrier protein] reductase I: DCS32_09980; enoyl-[acyl-carrier protein] reductase III: DCS32_14685.
21) Dodecanoyl-[acyl-carrier protein] + Malonyl-[acyl-carrier protein] <=> 3-Oxotetradecanoyl-[acp]. Dodecanoyl-[acyl-carrier protein] + Malonyl-[acyl-carrier protein] <=> 3-Oxotetradecanoyl-[acp] + CO2 + Acyl-carrier protein (R04726, EC 2.3.1.179). Catalysed by 3-oxoacyl-[acyl-carrier-protein] synthase II: fabF, DCS32_07415, DCS32_14675.
22) 3-Oxotetradecanoyl-[acp] <=> (3R)-3-Hydroxytetradecanoyl-[acyl-carrier protein]. (3R)-3-Hydroxytetradecanoyl-[acyl-carrier protein] + NADP+ <=> 3-Oxotetradecanoyl-[acp] + NADPH + H+ (R04566, EC 1.1.1.100). Catalysed by 3-oxoacyl-[acyl-carrier protein] reductase: DCS32_02255, DCS32_12440, DCS32_13560, fabG.
23) (3R)-3-Hydroxytetradecanoyl-[acyl-carrier protein] <=> trans-Tetradec-2-enoyl-[acp]. (3R)-3-Hydroxytetradecanoyl-[acyl-carrier protein] <=> trans-Tetradec-2-enoyl-[acp] + H2O (R04568, EC 4.2.1.59). Catalysed by 3-hydroxyacyl-[acyl-carrier-protein] dehydratase: DCS32_14680; UDP-3-O-[3-hydroxymyristoyl] N-acetylglucosamine deacetylase / 3-hydroxyacyl-[acyl-carrier-protein] dehydratase: DCS32_14585.
24) trans-Tetradec-2-enoyl-[acp] <=> Tetradecanoyl-[acp]. Tetradecanoyl-[acp] + NAD+ <=> trans-Tetradec-2-enoyl-[acp] + NADH + H+ (R04966, EC 1.3.1.9). Catalysed by enoyl-[acyl-carrier protein] reductase I: DCS32_09980; enoyl-[acyl-carrier protein] reductase II: DCS32_12250. Alternatively: Tetradecanoyl-[acp] + NADP+ <=> trans-Tetradec-2-enoyl-[acp] + NADPH + H+ (R04967, EC 1.3.1.10, 1.3.1.104). Catalysed by enoyl-[acyl-carrier protein] reductase I: DCS32_09980; enoyl-[acyl-carrier protein] reductase III: DCS32_14685.
25) Tetradecanoyl-[acp] + Malonyl-[acyl-carrier protein] <=> 3-Oxohexadecanoyl-[acp]. Tetradecanoyl-[acp] + Malonyl-[acyl-carrier protein] <=> 3-Oxohexadecanoyl-[acp] + CO2 + Acyl-carrier protein (R04968, EC 2.3.1.179). Catalysed by 3-oxoacyl-[acyl-carrier-protein] synthase II: fabF, DCS32_07415, DCS32_14675.
26) 3-Oxohexadecanoyl-[acp] <=> (3R)-3-Hydroxypalmitoyl-[acyl-carrier protein]. (3R)-3-Hydroxypalmitoyl-[acyl-carrier protein] + NADP+ <=> 3-Oxohexadecanoyl-[acp] + NADPH + H+ (R04543, EC 1.1.1.100). Catalysed by 3-oxoacyl-[acyl-carrier protein] reductase: DCS32_02255, DCS32_12440, DCS32_13560, fabG.
27) (3R)-3-Hydroxypalmitoyl-[acyl-carrier protein] <=> trans-Hexadec-2-enoyl-[acp]. (3R)-3-Hydroxypalmitoyl-[acyl-carrier protein] <=> trans-Hexadec-2-enoyl-[acp] + H2O (R04544, EC 4.2.1.59). Catalysed by 3-hydroxyacyl-[acyl-carrier-protein] dehydratase: DCS32_14680; UDP-3-O-[3-hydroxymyristoyl] N-acetylglucosamine deacetylase / 3-hydroxyacyl-[acyl-carrier-protein] dehydratase: DCS32_14585.
28) trans-Hexadec-2-enoyl-[acp] <=> Hexadecanoyl-[acp]. Hexadecanoyl-[acp] + NAD+ <=> trans-Hexadec-2-enoyl-[acp] + NADH + H+ (R04969, EC 1.3.1.9). Catalysed by enoyl-[acyl-carrier protein] reductase I: DCS32_09980; enoyl-[acyl-carrier protein] reductase II: DCS32_12250. Alternatively: Hexadecanoyl-[acp] + NADP+ <=> trans-Hexadec-2-enoyl-[acp] + NADPH + H+ (R04970, EC 1.3.1.10, 1.3.1.104). Catalysed by enoyl-[acyl-carrier protein] reductase I: DCS32_09980; enoyl-[acyl-carrier protein] reductase III: DCS32_14685.

## Citrate cycle (TCA cycle, Krebs cycle) (module M00009, complete in this genome)
1) Acetyl-CoA + Oxaloacetate <=> Citrate. Citrate + CoA <=> Acetyl-CoA + H2O + Oxaloacetate (R00351, EC 2.3.3.1). Catalysed by citrate synthase: gltA (DCS32_02530).
2) Citrate <=> Isocitrate. Citrate <=> cis-Aconitate + H2O (R01325, EC 4.2.1.3). Catalysed by aconitate hydratase: DCS32_15160. Then: Isocitrate <=> cis-Aconitate + H2O (R01900, EC 4.2.1.3). Catalysed by aconitate hydratase: DCS32_15160. Alternatively: Citrate <=> Isocitrate (R01324, EC 4.2.1.3). Catalysed by aconitate hydratase: DCS32_15160.
3) Isocitrate <=> 2-Oxoglutarate. Isocitrate + NADP+ <=> Oxalosuccinate + NADPH + H+ (R01899, EC 1.1.1.42). Catalysed by isocitrate dehydrogenase: DCS32_01085. Then: Oxalosuccinate <=> 2-Oxoglutarate + CO2 (R00268, EC 1.1.1.42). Catalysed by isocitrate dehydrogenase: DCS32_01085. Alternatively: Isocitrate + NADP+ <=> 2-Oxoglutarate + CO2 + NADPH + H+ (R00267, EC 1.1.1.42). Catalysed by isocitrate dehydrogenase: DCS32_01085.
4) 2-Oxoglutarate + Enzyme N6-(lipoyl)lysine => [Dihydrolipoyllysine-residue succinyltransferase] S-succinyldihydrolipoyllysine. 2-Oxoglutarate + Thiamin diphosphate <=> 3-Carboxy-1-hydroxypropyl-ThPP + CO2 (R00621, EC 1.2.4.2). Catalysed by 2-oxoglutarate dehydrogenase E1 component: DCS32_07720. Then: 3-Carboxy-1-hydroxypropyl-ThPP + Enzyme N6-(lipoyl)lysine <=> [Dihydrolipoyllysine-residue succinyltransferase] S-succinyldihydrolipoyllysine + Thiamin diphosphate (R03316, EC 1.2.4.2). Catalysed by 2-oxoglutarate dehydrogenase E1 component: DCS32_07720. Alternatively: 2-Oxoglutarate + Enzyme N6-(lipoyl)lysine <=> [Dihydrolipoyllysine-residue succinyltransferase] S-succinyldihydrolipoyllysine + CO2 (R01700, EC 1.2.4.2). Catalysed by 2-oxoglutarate dehydrogenase E1 component: DCS32_07720.
5) [Dihydrolipoyllysine-residue succinyltransferase] S-succinyldihydrolipoyllysine => Succinyl-CoA + Enzyme N6-(dihydrolipoyl)lysine. Succinyl-CoA + Enzyme N6-(dihydrolipoyl)lysine <=> CoA + [Dihydrolipoyllysine-residue succinyltransferase] S-succinyldihydrolipoyllysine (R02570, EC 2.3.1.61). Catalysed by 2-oxoglutarate dehydrogenase E2 component (dihydrolipoamide succinyltransferase): DCS32_07725, DCS32_10060.
6) Enzyme N6-(dihydrolipoyl)lysine <=> Enzyme N6-(lipoyl)lysine. Enzyme N6-(dihydrolipoyl)lysine + NAD+ <=> Enzyme N6-(lipoyl)lysine + NADH + H+ (R07618, EC 1.8.1.4). Catalysed by dihydrolipoyl dehydrogenase: lpdA (DCS32_10765), lpdA (DCS32_12455).
7) Succinyl-CoA <=> Succinate. ATP + Succinate + CoA <=> ADP + Orthophosphate + Succinyl-CoA (R00405, EC 6.2.1.5). Catalysed by succinyl-CoA synthetase alpha subunit: DCS32_14560; succinyl-CoA synthetase beta subunit: DCS32_01385.
8) Succinate <=> Fumarate. Quinone + Succinate <=> Hydroquinone + Fumarate (R02164, EC 1.3.5.1). Catalysed by succinate dehydrogenase flavoprotein subunit: DCS32_04370; succinate dehydrogenase iron-sulfur subunit: DCS32_04365; succinate dehydrogenase cytochrome b subunit: DCS32_04375.
9) Fumarate <=> (S)-Malate. (S)-Malate <=> Fumarate + H2O (R01082, EC 4.2.1.2). Catalysed by fumarate hydratase, class II: fumC (DCS32_00150).
10) (S)-Malate <=> Oxaloacetate. (S)-Malate + NAD+ <=> Oxaloacetate + NADH + H+ (R00342, EC 1.1.1.37). Catalysed by malate dehydrogenase: mdh (DCS32_02205). Alternatively: (S)-Malate + Quinone <=> Oxaloacetate + Hydroquinone (R00361, EC 1.1.5.4). Catalysed by malate dehydrogenase (quinone): mqo (DCS32_13780).

## De novo purine biosynthesis, PRPP + glutamine => IMP (module M00048, complete in this genome)
1) 5-Phospho-alpha-D-ribose 1-diphosphate + L-Glutamine <=> 5-Phosphoribosylamine. 5-Phosphoribosylamine + Diphosphate + L-Glutamate <=> L-Glutamine + 5-Phospho-alpha-D-ribose 1-diphosphate + H2O (R01072, EC 2.4.2.14). Catalysed by amidophosphoribosyltransferase: DCS32_06445.
2) 5-Phosphoribosylamine <=> 5'-Phosphoribosylglycinamide. ATP + 5-Phosphoribosylamine + Glycine <=> ADP + Orthophosphate + 5'-Phosphoribosylglycinamide (R04144, EC 6.3.4.13). Catalysed by phosphoribosylamine---glycine ligase: DCS32_05965.
3) 5'-Phosphoribosylglycinamide <=> 5'-Phosphoribosyl-N-formylglycinamide. 10-Formyltetrahydrofolate + 5'-Phosphoribosylglycinamide <=> Tetrahydrofolate + 5'-Phosphoribosyl-N-formylglycinamide (R04325, EC 2.1.2.2). Catalysed by phosphoribosylglycinamide formyltransferase 1: DCS32_06460. Alternatively: Formate + ATP + 5'-Phosphoribosylglycinamide <=> ADP + Orthophosphate + 5'-Phosphoribosyl-N-formylglycinamide (R06974, EC 6.3.1.21). Catalysed by phosphoribosylglycinamide formyltransferase 2: purT (DCS32_02510).
4) 5'-Phosphoribosyl-N-formylglycinamide <=> 2-(Formamido)-N1-(5'-phosphoribosyl)acetamidine. ATP + 5'-Phosphoribosyl-N-formylglycinamide + L-Glutamine + H2O <=> ADP + Orthophosphate + 2-(Formamido)-N1-(5'-phosphoribosyl)acetamidine + L-Glutamate (R04463, EC 6.3.5.3). Catalysed by phosphoribosylformylglycinamidine synthase: DCS32_13645.
5) 2-(Formamido)-N1-(5'-phosphoribosyl)acetamidine <=> Aminoimidazole ribotide. ATP + 2-(Formamido)-N1-(5'-phosphoribosyl)acetamidine <=> ADP + Orthophosphate + Aminoimidazole ribotide (R04208, EC 6.3.3.1). Catalysed by phosphoribosylformylglycinamidine cyclo-ligase: DCS32_11540.
6) Aminoimidazole ribotide <=> 5-Carboxyamino-1-(5-phospho-D-ribosyl)imidazole. ATP + Aminoimidazole ribotide + HCO3- <=> ADP + Orthophosphate + 5-Carboxyamino-1-(5-phospho-D-ribosyl)imidazole (R07404, EC 6.3.4.18). Catalysed by 5-(carboxyamino)imidazole ribonucleotide synthase: purK (DCS32_09325).
7) 5-Carboxyamino-1-(5-phospho-D-ribosyl)imidazole <=> 1-(5-Phospho-D-ribosyl)-5-amino-4-imidazolecarboxylate (R07405, EC 5.4.99.18). Catalysed by 5-(carboxyamino)imidazole ribonucleotide mutase: purE (DCS32_09320).
8) 1-(5-Phospho-D-ribosyl)-5-amino-4-imidazolecarboxylate <=> 1-(5'-Phosphoribosyl)-5-amino-4-(N-succinocarboxamide)-imidazole. ATP + 1-(5-Phospho-D-ribosyl)-5-amino-4-imidazolecarboxylate + L-Aspartate <=> ADP + Orthophosphate + 1-(5'-Phosphoribosyl)-5-amino-4-(N-succinocarboxamide)-imidazole (R04591, EC 6.3.2.6). Catalysed by phosphoribosylaminoimidazole-succinocarboxamide synthase: DCS32_10345.
9) 1-(5'-Phosphoribosyl)-5-amino-4-(N-succinocarboxamide)-imidazole <=> 1-(5'-Phosphoribosyl)-5-amino-4-imidazolecarboxamide. 1-(5'-Phosphoribosyl)-5-amino-4-(N-succinocarboxamide)-imidazole <=> Fumarate + 1-(5'-Phosphoribosyl)-5-amino-4-imidazolecarboxamide (R04559, EC 4.3.2.2). Catalysed by adenylosuccinate lyase: DCS32_14875.
10) 1-(5'-Phosphoribosyl)-5-amino-4-imidazolecarboxamide <=> 1-(5'-Phosphoribosyl)-5-formamido-4-imidazolecarboxamide. 10-Formyltetrahydrofolate + 1-(5'-Phosphoribosyl)-5-amino-4-imidazolecarboxamide <=> Tetrahydrofolate + 1-(5'-Phosphoribosyl)-5-formamido-4-imidazolecarboxamide (R04560, EC 2.1.2.3). Catalysed by phosphoribosylaminoimidazolecarboxamide formyltransferase / IMP cyclohydrolase: DCS32_03600.
11) 1-(5'-Phosphoribosyl)-5-formamido-4-imidazolecarboxamide <=> IMP. IMP + H2O <=> 1-(5'-Phosphoribosyl)-5-formamido-4-imidazolecarboxamide (R01127, EC 3.5.4.10). Catalysed by phosphoribosylaminoimidazolecarboxamide formyltransferase / IMP cyclohydrolase: DCS32_03600.

## Pentose phosphate pathway (Pentose phosphate cycle) (module M00004, complete in this genome)
1) beta-D-Glucose 6-phosphate <=> D-Glucono-1,5-lactone 6-phosphate. beta-D-Glucose 6-phosphate + NADP+ <=> D-Glucono-1,5-lactone 6-phosphate + NADPH + H+ (R02736, EC 1.1.1.363, 1.1.1.49). Catalysed by glucose-6-phosphate 1-dehydrogenase: DCS32_12385. Alternatively: beta-D-Glucose 6-phosphate + NAD+ <=> D-Glucono-1,5-lactone 6-phosphate + NADH + H+ (R10907, EC 1.1.1.363). Catalysed by glucose-6-phosphate 1-dehydrogenase: DCS32_12385.
2) D-Glucono-1,5-lactone 6-phosphate <=> 6-Phospho-D-gluconate. D-Glucono-1,5-lactone 6-phosphate + H2O <=> 6-Phospho-D-gluconate (R02035, EC 3.1.1.31). Catalysed by 6-phosphogluconolactonase: pgl (DCS32_12390).
3) 6-Phospho-D-gluconate <=> D-Ribulose 5-phosphate. 6-Phospho-D-gluconate + NADP+ <=> D-Ribulose 5-phosphate + CO2 + NADPH + H+ (R01528, EC 1.1.1.44). Catalysed by 6-phosphogluconate dehydrogenase: DCS32_12380. Alternatively: 6-Phospho-D-gluconate + NAD+ <=> D-Ribulose 5-phosphate + CO2 + NADH + H+ (R10221, EC 1.1.1.343). Catalysed by 6-phosphogluconate dehydrogenase: DCS32_12380.
4) D-Ribulose 5-phosphate <=> D-Xylulose 5-phosphate (R01529, EC 5.1.3.1). Catalysed by ribulose-phosphate 3-epimerase: DCS32_02285.
5) From the product of step 3: D-Ribulose 5-phosphate <=> D-Ribose 5-phosphate. D-Ribose 5-phosphate <=> D-Ribulose 5-phosphate (R01056, EC 5.3.1.6). Catalysed by ribose 5-phosphate isomerase B: rpiB (DCS32_06195).
6) D-Ribose 5-phosphate + D-Xylulose 5-phosphate <=> Sedoheptulose 7-phosphate + D-Glyceraldehyde 3-phosphate. Sedoheptulose 7-phosphate + D-Glyceraldehyde 3-phosphate <=> D-Ribose 5-phosphate + D-Xylulose 5-phosphate (R01641, EC 2.2.1.1). Catalysed by transketolase: DCS32_02035, DCS32_02040.
7) Sedoheptulose 7-phosphate + D-Glyceraldehyde 3-phosphate <=> D-Erythrose 4-phosphate + D-Fructose 6-phosphate (R08575, EC 2.2.1.2). Catalysed by transaldolase: fsa (DCS32_10665), fsa (DCS32_12825).
8) D-Erythrose 4-phosphate + D-Xylulose 5-phosphate <=> D-Fructose 6-phosphate + D-Glyceraldehyde 3-phosphate. D-Fructose 6-phosphate + D-Glyceraldehyde 3-phosphate <=> D-Erythrose 4-phosphate + D-Xylulose 5-phosphate (R01067, EC 2.2.1.1). Catalysed by transketolase: DCS32_02035, DCS32_02040.
9) D-Fructose 6-phosphate <=> alpha-D-Glucose 6-phosphate. alpha-D-Glucose 6-phosphate <=> D-Fructose 6-phosphate (R13199, EC 5.3.1.9). Catalysed by glucose-6-phosphate isomerase: DCS32_07635.
10) alpha-D-Glucose 6-phosphate <=> beta-D-Glucose 6-phosphate (R02739, EC 5.3.1.9). Catalysed by glucose-6-phosphate isomerase: DCS32_07635.

## Valine/isoleucine biosynthesis, pyruvate => valine / 2-oxobutanoate => isoleucine (module M00019, complete in this genome)
1) Pyruvate <=> (S)-2-Acetolactate. (S)-2-Acetolactate + CO2 <=> 2 Pyruvate (R00226, EC 2.2.1.6). Catalysed by acetolactate synthase I/II/III large subunit: ilvB (DCS32_10445); acetolactate synthase I/III small subunit: ilvN (DCS32_10450).
2) (S)-2-Acetolactate <=> 3-Hydroxy-3-methyl-2-oxobutanoic acid (R05071, EC 1.1.1.86). Catalysed by ketol-acid reductoisomerase: DCS32_10455.
3) 3-Hydroxy-3-methyl-2-oxobutanoic acid => (R)-2,3-Dihydroxy-3-methylbutanoate. (R)-2,3-Dihydroxy-3-methylbutanoate + NADP+ <=> 3-Hydroxy-3-methyl-2-oxobutanoic acid + NADPH + H+ (R04440, EC 1.1.1.86). Catalysed by ketol-acid reductoisomerase: DCS32_10455.
* Alternative to steps 2-3: (S)-2-Acetolactate => (R)-2,3-Dihydroxy-3-methylbutanoate. (R)-2,3-Dihydroxy-3-methylbutanoate + NADP+ <=> (S)-2-Acetolactate + NADPH + H+ (R04439, EC 1.1.1.86). Catalysed by ketol-acid reductoisomerase: DCS32_10455.
4) (R)-2,3-Dihydroxy-3-methylbutanoate <=> 3-Methyl-2-oxobutanoic acid. (R)-2,3-Dihydroxy-3-methylbutanoate <=> 3-Methyl-2-oxobutanoic acid + H2O (R04441, EC 4.2.1.9). Catalysed by dihydroxy-acid dehydratase: ilvD (DCS32_10440).
5) 3-Methyl-2-oxobutanoic acid <=> L-Valine. L-Valine + 2-Oxoglutarate <=> 3-Methyl-2-oxobutanoic acid + L-Glutamate (R01214, EC 2.6.1.42). Catalysed by branched-chain amino acid aminotransferase: DCS32_08445, DCS32_10705.
6) New starting compound: 2-Oxobutanoate <=> (S)-2-Aceto-2-hydroxybutanoate. Pyruvate + 2-Oxobutanoate <=> (S)-2-Aceto-2-hydroxybutanoate + CO2 (R08648, EC 2.2.1.6). Catalysed by acetolactate synthase I/II/III large subunit: ilvB; acetolactate synthase I/III small subunit: ilvN.
7) (S)-2-Aceto-2-hydroxybutanoate <=> (R)-3-Hydroxy-3-methyl-2-oxopentanoate (R05069, EC 1.1.1.86). Catalysed by ketol-acid reductoisomerase: DCS32_10455.
8) (R)-3-Hydroxy-3-methyl-2-oxopentanoate => (R)-2,3-Dihydroxy-3-methylpentanoate. (R)-2,3-Dihydroxy-3-methylpentanoate + NADP+ <=> (R)-3-Hydroxy-3-methyl-2-oxopentanoate + NADPH + H+ (R05068, EC 1.1.1.86). Catalysed by ketol-acid reductoisomerase: DCS32_10455.
9) (R)-2,3-Dihydroxy-3-methylpentanoate <=> (S)-3-Methyl-2-oxopentanoic acid. (R)-2,3-Dihydroxy-3-methylpentanoate <=> (S)-3-Methyl-2-oxopentanoic acid + H2O (R05070, EC 4.2.1.9). Catalysed by dihydroxy-acid dehydratase: ilvD.
10) (S)-3-Methyl-2-oxopentanoic acid <=> L-Isoleucine. L-Isoleucine + 2-Oxoglutarate <=> (S)-3-Methyl-2-oxopentanoic acid + L-Glutamate (R02199, EC 2.6.1.42). Catalysed by branched-chain amino acid aminotransferase: DCS32_08445, DCS32_10705.

## Heme biosynthesis, plants and bacteria, glutamate => heme (module M00121, complete in this genome)
1) L-Glutamate <=> L-Glutamyl-tRNA(Glu). tRNA(Glu) + L-Glutamate + ATP <=> L-Glutamyl-tRNA(Glu) + Diphosphate + AMP (R05578, EC 6.1.1.17). Catalysed by glutamyl-tRNA synthetase: DCS32_06125.
2) L-Glutamyl-tRNA(Glu) <=> (S)-4-Amino-5-oxopentanoate. L-Glutamyl-tRNA(Glu) + NADPH + H+ <=> (S)-4-Amino-5-oxopentanoate + tRNA(Glu) + NADP+ (R04109, EC 1.2.1.70). Catalysed by glutamyl-tRNA reductase: hemA (DCS32_06755).
3) (S)-4-Amino-5-oxopentanoate <=> 5-Aminolevulinate. 5-Aminolevulinate <=> (S)-4-Amino-5-oxopentanoate (R02272, EC 5.4.3.8). Catalysed by glutamate-1-semialdehyde 2,1-aminomutase: hemL (DCS32_03850).
4) 5-Aminolevulinate <=> Porphobilinogen. 2 5-Aminolevulinate <=> Porphobilinogen + 2 H2O (R00036, EC 4.2.1.24). Catalysed by porphobilinogen synthase: DCS32_06710.
5) Porphobilinogen <=> Hydroxymethylbilane. 4 Porphobilinogen + H2O <=> Hydroxymethylbilane + 4 Ammonia (R00084, EC 2.5.1.61). Catalysed by hydroxymethylbilane synthase: DCS32_06750.
6) Hydroxymethylbilane <=> Uroporphyrinogen III. Hydroxymethylbilane <=> Uroporphyrinogen III + H2O (R03165, EC 4.2.1.75). Catalysed by uroporphyrinogen-III synthase: DCS32_04640, DCS32_06745.
7) Uroporphyrinogen III <=> Coproporphyrinogen III. Uroporphyrinogen III <=> Coproporphyrinogen III + 4 CO2 (R03197, EC 4.1.1.37). Catalysed by uroporphyrinogen decarboxylase: hemE (DCS32_06740).
8) Coproporphyrinogen III <=> Protoporphyrinogen IX. Coproporphyrinogen III + Oxygen <=> Protoporphyrinogen IX + 2 CO2 + 2 H2O (R03220, EC 1.3.3.3). Catalysed by coproporphyrinogen III oxidase: DCS32_06720. Alternatively: Coproporphyrinogen III + 2 S-Adenosyl-L-methionine <=> Protoporphyrinogen IX + 2 CO2 + 2 L-Methionine + 2 5'-Deoxyadenosine (R06895, EC 1.3.98.3). Catalysed by oxygen-independent coproporphyrinogen III oxidase: hemN (DCS32_15745).
9) Protoporphyrinogen IX <=> Protoporphyrin. Protoporphyrinogen IX + 3 Acceptor <=> Protoporphyrin + 3 Reduced acceptor (R12605, EC 1.3.99.-). Catalysed by protoporphyrinogen IX oxidase: DCS32_06785.
10) Protoporphyrin <=> Heme. Protoporphyrin + Fe2+ <=> Heme + 2 H+ (R00310, EC 4.98.1.1). Catalysed by protoporphyrin/coproporphyrin ferrochelatase: DCS32_06765.

## Histidine biosynthesis, PRPP => histidine (module M00026, complete in this genome)
1) 5-Phospho-alpha-D-ribose 1-diphosphate <=> 1-(5-Phospho-D-ribosyl)-ATP. 1-(5-Phospho-D-ribosyl)-ATP + Diphosphate <=> ATP + 5-Phospho-alpha-D-ribose 1-diphosphate (R01071, EC 2.4.2.17). Catalysed by ATP phosphoribosyltransferase: DCS32_14525.
2) 1-(5-Phospho-D-ribosyl)-ATP <=> Phosphoribosyl-AMP. 1-(5-Phospho-D-ribosyl)-ATP + H2O <=> Phosphoribosyl-AMP + Diphosphate (R04035, EC 3.6.1.31). Catalysed by phosphoribosyl-AMP cyclohydrolase / phosphoribosyl-ATP pyrophosphohydrolase: DCS32_14970.
3) Phosphoribosyl-AMP <=> 5-(5-Phospho-D-ribosylaminoformimino)-1-(5-phosphoribosyl)-imidazole-4-carboxamide. Phosphoribosyl-AMP + H2O <=> 5-(5-Phospho-D-ribosylaminoformimino)-1-(5-phosphoribosyl)-imidazole-4-carboxamide (R04037, EC 3.5.4.19). Catalysed by phosphoribosyl-AMP cyclohydrolase / phosphoribosyl-ATP pyrophosphohydrolase: DCS32_14970.
4) 5-(5-Phospho-D-ribosylaminoformimino)-1-(5-phosphoribosyl)-imidazole-4-carboxamide <=> N-(5'-Phospho-D-1'-ribulosylformimino)-5-amino-1-(5''-phospho-D-ribosyl)-4-imidazolecarboxamide (R04640, EC 5.3.1.16). Catalysed by phosphoribosylformimino-5-aminoimidazole carboxamide ribotide isomerase: hisA (DCS32_14500).
5) N-(5'-Phospho-D-1'-ribulosylformimino)-5-amino-1-(5''-phospho-D-ribosyl)-4-imidazolecarboxamide <=> D-erythro-1-(Imidazol-4-yl)glycerol 3-phosphate. N-(5'-Phospho-D-1'-ribulosylformimino)-5-amino-1-(5''-phospho-D-ribosyl)-4-imidazolecarboxamide + L-Glutamine <=> D-erythro-1-(Imidazol-4-yl)glycerol 3-phosphate + 1-(5'-Phosphoribosyl)-5-amino-4-imidazolecarboxamide + L-Glutamate (R04558, EC 4.3.2.10). Catalysed by imidazole glycerol-phosphate synthase subunit HisF: DCS32_14975; imidazole glycerol-phosphate synthase subunit HisH: hisH (DCS32_14505).
6) D-erythro-1-(Imidazol-4-yl)glycerol 3-phosphate <=> 3-(Imidazol-4-yl)-2-oxopropyl phosphate. D-erythro-1-(Imidazol-4-yl)glycerol 3-phosphate <=> 3-(Imidazol-4-yl)-2-oxopropyl phosphate + H2O (R03457, EC 4.2.1.19). Catalysed by imidazoleglycerol-phosphate dehydratase / histidinol-phosphatase: DCS32_14510.
7) 3-(Imidazol-4-yl)-2-oxopropyl phosphate <=> L-Histidinol phosphate. L-Histidinol phosphate + 2-Oxoglutarate <=> 3-(Imidazol-4-yl)-2-oxopropyl phosphate + L-Glutamate (R03243, EC 2.6.1.9). Catalysed by histidinol-phosphate aminotransferase: hisC (DCS32_14515).
8) L-Histidinol phosphate <=> L-Histidinol. L-Histidinol phosphate + H2O <=> L-Histidinol + Orthophosphate (R03013, EC 3.1.3.15). Catalysed by imidazoleglycerol-phosphate dehydratase / histidinol-phosphatase: DCS32_14510.
9) L-Histidinol <=> L-Histidinal. L-Histidinol + NAD+ <=> L-Histidinal + NADH + H+ (R03012, EC 1.1.1.23). Catalysed by histidinol dehydrogenase: hisD (DCS32_14520).
